Gut microbiome atlas model msp_0646: Glyoxylate and dicarboxylate metabolism
Organism: [Bacteroides] sp. 43 108 (metagenomic species pangenome msp_0646)
10 reactions.
The model file names no subsystems; reactions are grouped by the subsystem or pathway that their identifiers have in BiGG, VMH, KEGG or MetaCyc, so a group may be only a fragment of its pathway.

reaction | equation | compartment | EC | gene rule | PMID
rxn00006: hydrogen-peroxide:hydrogen-peroxide oxidoreductase | 2 H2O2 => 2 H2O + O2 | cytosol | 1.11.1.6 | - | -
rxn00328: 4-Hydroxy-2-oxoglutarate glyoxylate-lyase | 4-Hydroxy-2-oxoglutarate => Pyruvate + Glyoxalate | cytosol | 4.1.3.16, 4.1.1.3, 4.1.2.14 | - | -
rxn00512: Glycolate:NAD+ oxidoreductase | NADH + Glyoxalate + H+ => NAD + Glycolate | cytosol | 1.1.1.26, 1.1.1.29 | - | -
rxn00333: (S)-2-Hydroxy-acid:oxygen 2-oxidoreductase | O2 + Glycolate => H2O2 + Glyoxalate | cytosol | 1.1.3.15 | - | -
rxn00908: glycine synthase | NAD + Glycine + Tetrahydrofolate <=> NADH + CO2 + NH3 + 5-10-Methylenetetrahydrofolate | cytosol | 2.1.2.10 | - | -
rxn00980: 2-Phosphoglycolate phosphohydrolase | H2O + 2-Phosphoglycolate => Phosphate + H+ + Glycolate | cytosol | 3.1.3.18 | - | -
rxn01305: Glycol:NAD+ oxidoreductase | NAD + 1,2-Ethanediol <=> NADH + H+ + Glycolaldehyde | cytosol | 1.1.1.77 | - | -
rxn00979: glycolaldehyde:NAD+ oxidoreductase | H2O + NAD + Glycolaldehyde => NADH + 2 H+ + Glycolate | cytosol | 1.2.1.21 | - | -
rxn01453: (R)-3-Hydroxybutanoyl-CoA:NADP+ oxidoreductase | NADPH + H+ + Acetoacetyl-CoA => NADP + (R)-3-Hydroxybutanoyl-CoA | cytosol | 1.1.1.36 | - | -
rxn12822: L-Glutamate:ferredoxin oxidoreductase (transaminating) | 2-Oxoglutarate + L-Glutamine + 2 H+ + 2 Reducedferredoxin => 2 L-Glutamate + 2 Oxidizedferredoxin | cytosol | 1.4.7.1 | - | -